SRR9205593.asm1 (Gibbons-Lab/2021_microbiome_course_data): Xylan Metabolism
Organism: an organism or community that the file does not name
5 reactions and 4 genes.
The model file names no subsystems; reactions are grouped by the subsystem or pathway that their identifiers have in BiGG, VMH, KEGG or MetaCyc, so a group may be only a fragment of its pathway.

1. Alpha-glucuronidase, de-branching xylan
   H2O + Xylan (4 backbone units, 1 glcur side chain) <-> D-Glucuronate + Xylotetraose  (cytosol)
   Genes: k141_100_146

2. Exo-xylosidase
   3 H2O + Xylotetraose <-> 4 D-Xylose  (cytosol)
   Genes: k141_67_143 or k141_76_38

3. Exo-xylosidase
   2 H2O + Xylotriose <-> 3 D-Xylose  (cytosol)
   Genes: k141_67_143 or k141_76_38

4. Exo-xylosidase
   H2O + Xylobiose <-> 2 D-Xylose  (cytosol)
   Genes: k141_67_143 or k141_76_38

5. Xylanase (endo-acting) (extracellular)
   H2O + Xylan (8 backbone units, 2 glcur side chain) -> 2 Xylan (4 backbone units, 1 glcur side chain)  (extracellular space)
   Genes: k141_100_148

Genes: k141_100_146, k141_67_143, k141_76_38, k141_100_148